Path2Models BMID000000140886: Nicotinate and nicotinamide metabolism
Organism: Salmonella typhimurium (strain D23580)
29 reactions and 31 genes.
The model assigns no subsystems; reactions are grouped by the KEGG pathway of their KEGG reaction, so a group may be only a fragment of its pathway. Arrows are two-way because the pipeline did not curate directions.

reaction | equation | compartment | EC | gene rule | PMID
MNXR55085_i: L-aspartate:oxygen oxidoreductase | H(+) + hydrogen peroxide + Iminoaspartate ⇌ dioxygen + L-aspartate(1-) | intracellular | 1.4.3.16 | STMMW_26611 or MetaCyc_GH9O_334_MONOMER | -
MNXR60407_i: L-aspartate:NADP+ oxidoreductase (deaminating) | H(+) + H(+) + Iminoaspartate + NADPH ⇌ L-aspartate(1-) + NADP(+) | intracellular | 1.4.1.21 | STMMW_26611 | -
MNXR55081_i: L-aspartate:NAD+ oxidoreductase (deaminating) | H(+) + H(+) + NADH(2-) + Iminoaspartate ⇌ L-aspartate(1-) + NAD(+) | intracellular | 1.4.1.21 | STMMW_26611 | -
MNXR3769_i: deamido-NAD+:ammonia ligase (AMP-forming) | H(+) + diphosphate(3-) + AMP + NAD(+) ⇌ NH4(+) + ATP + deamido-NAD(2-) | intracellular | 6.3.1.5, 6.3.5.1 | STMMW_13171 or MetaCyc_GH9O_2028_MONOMER | -
MNXR1659_i: Deamino-NAD+ nucleotidohydrolase | H2O + deamido-NAD(2-) ⇌ 2 H(+) + AMP + nicotinate beta-D-ribonucleotide | intracellular | 3.6.1.22, 3.6.1.9 | STMMW_41191 | -
MNXR55770_i: Nicotinate-nucleotide:pyrophosphate phosphoribosyltransferase (carboxylating) | 2 H(+) + 5-phosphoribosyl diphosphate + quinolinate(2-) ⇌ diphosphate(3-) + CO(2) + nicotinate beta-D-ribonucleotide | intracellular | 2.4.2.19 | STMMW_01511 or MetaCyc_GH9O_180_MONOMER | -
MNXR3870_i: Nicotinate D-ribonucleotide phosphohydrolase | nicotinate beta-D-ribonucleotide + H2O ⇌ beta-D-ribosylnicotinate + phosphate | intracellular | 3.1.3.5 | STMMW_05641 or STMMW_23541 or STMMW_28901 or STMMW_45021 | -
MNXR3856_i: Nicotinate D-ribonucleoside:orthophosphate ribosyltransferase | H(+) + nicotinate + alpha-D-ribose 1-phosphate(2-) ⇌ beta-D-ribosylnicotinate + phosphate | intracellular | 2.4.2.1 | STMMW_45121 | -
MNXR3836_i: ATP:nicotinamide-nucleotide adenylyltransferase | H(+) + nicotinate beta-D-ribonucleotide + ATP ⇌ diphosphate(3-) + deamido-NAD(2-) | intracellular | 2.7.7.1, 2.7.7.18 | STMMW_07101 or MetaCyc_GH9O_2898_MONOMER | -
MNXR33034_i: Deamido-NAD+:L-glutamine amido-ligase (AMP-forming) | H2O + ATP + deamido-NAD(2-) + L-glutamine zwitterion ⇌ H(+) + diphosphate(3-) + AMP + NAD(+) + L-glutamate | intracellular | 6.3.1.5, 6.3.5.1 | STMMW_13171 or MetaCyc_GH9O_2028_MONOMER | -
MNXR3745_i: NAD+ phosphohydrolase | H2O + NAD(+) ⇌ 2 H(+) + AMP + beta-nicotinamide D-ribonucleotide | intracellular | 3.6.1.22, 3.6.1.9, 6.5.1.2 | STMMW_41191 or MetaCyc_GH9O_5145_MONOMER | -
MNXR3827_i: ATP:nicotinamide-nucleotide adenylyltransferase | H(+) + ATP + beta-nicotinamide D-ribonucleotide ⇌ diphosphate(3-) + NAD(+) | intracellular | 2.7.7.1, 2.7.7.18 | STMMW_07101 or MetaCyc_GH9O_5747_MONOMER | -
MNXR3759_i: ATP:NAD+ 2'-phosphotransferase | H(+) + NADP(+) + ADP ⇌ ATP + NAD(+) | intracellular | 2.7.1.23 | STMMW_26971 or STMMW_14791 or STMMW_14801 or STMMW_40901 | -
MNXR3771_i: NADPH:NAD+ oxidoreductase | NADPH + NAD(+) ⇌ NADH(2-) + NADP(+) | intracellular | 1.6.1.1, 1.6.1.2 | STMMW_40901 or STMMW_14791 or STMMW_14801 or STMMW_26971 or MetaCyc_GH9O_1832_MONOMER or MetaCyc_GH9O_1833_MONOMER or MetaCyc_GH9O_5101_MONOMER | -
MNXR61159_i: 6-hydroxy-3-succinoylpyridine hydrolase | 2 H(+) + 2 NADH(2-) + dioxygen + 4-(6-hydroxypyridin-3-yl)-4-oxobutanoate ⇌ 4-oxobutanoate + H2O + 2 NAD(+) + pyridine-2,5-diol | intracellular | 1.14.13.163, 3.7.1.- | - | -
MNXR4551_i: 2,5-dihydroxypyridine:oxygen 5,6-oxidoreductase | H(+) + N-formylmaleamate ⇌ dioxygen + pyridine-2,5-diol | intracellular | 1.13.11.9 | - | -
MNXR3767_i: NADP+ 2'-phosphohydrolase | H2O + NADP(+) ⇌ NAD(+) + phosphate | intracellular | 3.1.3.- | - | -
MNXR3760_i: NAD nucleosidase, mitochondrial | H2O + NAD(+) ⇌ H(+) + nicotinamide + ADP-D-ribose | intracellular | 3.2.2.5, 3.2.2.6, 3.5.1.- | - | -
MNXR3835_i: Nicotinamide amidohydrolase | H2O + nicotinamide ⇌ NH4(+) + nicotinate | intracellular | 3.5.1.19 | STMMW_13001 or MetaCyc_GH9O_2048_MONOMER | -
MNXR55749_i: Nicotinate D-ribonucleotide:diphosphate phosphoribosyltransferase | H(+) + nicotinate + 5-phosphoribosyl diphosphate ⇌ diphosphate(3-) + nicotinate beta-D-ribonucleotide | intracellular | 2.4.2.11 | STMMW_10151 or MetaCyc_GH9O_2500_MONOMER | -
MNXR3828_i: Nicotinamide-D-ribonucleotide amidohydrolase | H2O + beta-nicotinamide D-ribonucleotide ⇌ NH4(+) + nicotinate beta-D-ribonucleotide | intracellular | 3.5.1.42 | MetaCyc_GH9O_3510_MONOMER | -
MNXR3386_i: maleamate amidohydrolase | H2O + maleamate ⇌ maleate(2-) + NH4(+) | intracellular | 3.5.1.107 | - | -
MNXR3385_i: Maleate cis-trans-isomerase | fumarate(2-) ⇌ maleate(2-) | intracellular | 5.2.1.1 | - | -
MNXR4360_i: N-Ribosylnicotinamide:orthophosphate ribosyltransferase | H(+) + nicotinamide + alpha-D-ribose 1-phosphate(2-) ⇌ beta-nicotinamide D-riboside + phosphate | intracellular | 2.4.2.1 | STMMW_45121 | -
MNXR15016_i: Nicotinamide ribonucleotide phosphohydrolase | H2O + beta-nicotinamide D-ribonucleotide ⇌ beta-nicotinamide D-riboside + phosphate | intracellular | 3.1.3.5 | STMMW_05641 or STMMW_23541 or STMMW_28901 or STMMW_45021 or MetaCyc_GH9O_3066_MONOMER | -
MNXR4644_i: ATP:N-ribosylnicotinamide 5'-phosphotransferase | H(+) + beta-nicotinamide D-ribonucleotide + ADP ⇌ beta-nicotinamide D-riboside + ATP | intracellular | 2.7.1.22 | MetaCyc_GH9O_5747_MONOMER | -
MNXR55768_i: Nicotinamide D-ribonucleotide phosphoribohydrolase | H2O + beta-nicotinamide D-ribonucleotide ⇌ H(+) + nicotinamide + D-ribose 5-phosphate | intracellular | 3.2.2.14 | - | -
MNXR55871_i: glycerone phosphate:iminosuccinate alkyltransferase (cyclizing) | Iminoaspartate + glycerone phosphate ⇌ 2 H2O + quinolinate(2-) + phosphate | intracellular | 2.5.1.72 | STMMW_08081 or MetaCyc_GH9O_2765_MONOMER | -
MNXR3811_i: N-formylmaleamic acid amidohydrolase | H2O + N-formylmaleamate ⇌ H(+) + formate + maleamate | intracellular | 3.5.1.106 | - | -

Genes: STMMW_41191, STMMW_26611, MetaCyc_GH9O_334_MONOMER, STMMW_08081, MetaCyc_GH9O_2765_MONOMER, STMMW_01511, MetaCyc_GH9O_180_MONOMER, STMMW_05641, STMMW_23541, STMMW_28901, STMMW_45021, STMMW_45121, STMMW_07101, MetaCyc_GH9O_2898_MONOMER, STMMW_13171, MetaCyc_GH9O_2028_MONOMER, STMMW_10151, MetaCyc_GH9O_2500_MONOMER, STMMW_13001, MetaCyc_GH9O_2048_MONOMER, MetaCyc_GH9O_5145_MONOMER, MetaCyc_GH9O_5747_MONOMER, MetaCyc_GH9O_3066_MONOMER, STMMW_26971, STMMW_14791, STMMW_14801, STMMW_40901, MetaCyc_GH9O_1832_MONOMER, MetaCyc_GH9O_1833_MONOMER, MetaCyc_GH9O_5101_MONOMER, MetaCyc_GH9O_3510_MONOMER